Transport, periplasmatic in Escherichia coli KTE115 (part 5 of 6)
Subsystem of AGORA2 Escherichia coli KTE115, a genome-scale metabolic model of Escherichia coli KTE115, version 2.01. It holds 1161 reactions.

- Mn2+ [extracellular space] <=> Mn2+ [periplasm]. Mn2+ diffusion extracellular to periplasm, no gene assigned.
- ATP [cytosol] + H2O [cytosol] + Mn2+ [periplasm] => ADP [cytosol] + H+ [cytosol] + Mn2+ [cytosol] + phosphate [cytosol]. manganese transport via ABC system, periplasmatic, no gene assigned.
- H+ [periplasm] + Mn2+ [periplasm] => H+ [cytosol] + Mn2+ [cytosol]. manganese transport in via proton symport, periplasmatic, no gene assigned.
- D-Mannitol [extracellular space] <=> D-Mannitol [periplasm]. D-Mannitol diffusion extracellular to periplasm, no gene assigned.
- D-Mannitol [periplasm] + Phosphoenolpyruvate [cytosol] => D-Mannitol 1-phosphate [cytosol] + Pyruvate [cytosol]. mannitol transport via PEP:Pyr PTS, periplasmatic, no gene assigned.
- 3-(n-Morpholino)Propanesulfonic Acid [extracellular space] <=> 3-(n-Morpholino)Propanesulfonic Acid [periplasm]. 3-(n-Morpholino)Propanesulfonic Acid diffusion extracellular to periplasm, no gene assigned.
- ATP [cytosol] + H2O [cytosol] + 3-(n-Morpholino)Propanesulfonic Acid [periplasm] => ADP [cytosol] + H+ [cytosol] + 3-(n-Morpholino)Propanesulfonic Acid [cytosol] + phosphate [cytosol]. MOPS transport via ABC system, periplasmatic, no gene assigned.
- Menaquinone 7 [cytosol] => Menaquinone 7 [periplasm]. Menaquinone 7 secretion, periplasmatic, no gene assigned.
- Menaquinone 7 [extracellular space] <=> Menaquinone 7 [periplasm]. Menaquinone 7 diffusion extracellular to periplasm, no gene assigned.
- Morphine 3-Glucuronide [extracellular space] <=> Morphine 3-Glucuronide [periplasm]. Morphine 3-Glucuronide diffusion extracellular to periplasm, no gene assigned.
- H+ [periplasm] + Morphine 3-Glucuronide [periplasm] => H+ [cytosol] + Morphine 3-Glucuronide [cytosol]. Glucuronate transport in via proton symport Morphine 3-Glucuronide, periplasmatic, no gene assigned.
- Morphine 6-Glucuronide [extracellular space] <=> Morphine 6-Glucuronide [periplasm]. Morphine 6-Glucuronide diffusion extracellular to periplasm, no gene assigned.
- H+ [periplasm] + Morphine 6-Glucuronide [periplasm] => H+ [cytosol] + Morphine 6-Glucuronide [cytosol]. Glucuronate transport in via proton symport Morphine 6-Glucuronide, periplasmatic, no gene assigned.
- Morphine [cytosol] => Morphine [periplasm]. beta-glucuronidase reaction product export Morphine, periplasmatic, no gene assigned.
- Morphine [extracellular space] <=> Morphine [periplasm]. Morphine diffusion extracellular to periplasm, no gene assigned.
- methanesulfonate [extracellular space] <=> methanesulfonate [periplasm]. methanesulfonate diffusion extracellular to periplasm, no gene assigned.
- ATP [cytosol] + H2O [cytosol] + methanesulfonate [periplasm] => ADP [cytosol] + H+ [cytosol] + methanesulfonate [cytosol] + phosphate [cytosol]. methanesulfonate transport via ABC system (periplasm), periplasmatic, no gene assigned.
- 5-Methyltetrahydrofolate [cytosol] => 5-Methyltetrahydrofolate [periplasm]. Transport of Thf, Extracellular , periplasmatic, no gene assigned.
- Metronidazole Beta-D-Glucuronide [extracellular space] <=> Metronidazole Beta-D-Glucuronide [periplasm]. Metronidazole Beta-D-Glucuronide diffusion extracellular to periplasm, no gene assigned.
- H+ [periplasm] + Metronidazole Beta-D-Glucuronide [periplasm] => H+ [cytosol] + Metronidazole Beta-D-Glucuronide [cytosol]. Glucuronate transport in via proton symport Metronidazole Beta-D-Glucuronide, periplasmatic, no gene assigned.
- Metronidazole [cytosol] => Metronidazole [periplasm]. beta-glucuronidase reaction product export Metronidazole, periplasmatic, no gene assigned.
- Metronidazole [extracellular space] <=> Metronidazole [periplasm]. Metronidazole diffusion extracellular to periplasm, no gene assigned.
- Sodium [extracellular space] <=> Sodium [periplasm]. Sodium diffusion extracellular to periplasm, no gene assigned.
- H+ [cytosol] + Nicotinate [cytosol] <=> H+ [periplasm] + Nicotinate [periplasm]. Nicotinic acid transport by proton symport reversible, periplasmatic, no gene assigned.
- Nicotinate [extracellular space] <=> Nicotinate [periplasm]. Nicotinate diffusion extracellular to periplasm, no gene assigned.
- H+ [periplasm] + Sodium [cytosol] <=> H+ [cytosol] + Sodium [periplasm]. Sodium Proton Antiporter (H:Na Is 1:1), periplasmatic, no gene assigned.
- H+ [cytosol] + Nicotinamide [cytosol] <=> H+ [periplasm] + Nicotinamide [periplasm]. Nicotinamide transport by proton symport reversible, periplasmatic, no gene assigned.
- Nicotinamide [extracellular space] <=> Nicotinamide [periplasm]. Nicotinamide diffusion extracellular to periplasm, no gene assigned.
- Nitrosochloramphenicol [extracellular space] <=> Nitrosochloramphenicol [periplasm]. Nitrosochloramphenicol diffusion extracellular to periplasm, no gene assigned.
- Ammonium [periplasm] <=> Ammonium [cytosol]. Transport of Ammonium ion, periplasmatic, no gene assigned.
- Ammonium [extracellular space] <=> Ammonium [periplasm]. Ammonium diffusion extracellular to periplasm, no gene assigned.
- NMN [extracellular space] <=> NMN [periplasm]. NMN diffusion extracellular to periplasm, no gene assigned.
- NMN [periplasm] => NMN [cytosol]. NMN permease, periplasmatic, no gene assigned.
- Nitrite [extracellular space] <=> Nitrite [periplasm]. Nitrite diffusion extracellular to periplasm, no gene assigned.
- H+ [periplasm] + Nitrite [periplasm] => H+ [cytosol] + Nitrite [cytosol]. nitrite transport in via proton symport, irreversible, periplasmatic, no gene assigned.
- Nitrite [cytosol] + Nitrate [periplasm] => Nitrite [periplasm] + Nitrate [cytosol]. nitrate transport in via nitrite antiport, periplasmatic, no gene assigned.
- Nitrate [extracellular space] <=> Nitrate [periplasm]. Nitrate diffusion extracellular to periplasm, no gene assigned.
- ATP [cytosol] + H2O [cytosol] + Nitrate [periplasm] => ADP [cytosol] + H+ [cytosol] + Nitrate [cytosol] + phosphate [cytosol]. nitrate transport via ABC system, periplasmatic (EC 3.6.3.26), no gene assigned.
- H+ [periplasm] + Nitrate [periplasm] => H+ [cytosol] + Nitrate [cytosol]. nitrate transport in via proton symport, periplasmatic, no gene assigned.
- Nisoldipine (M5) Glucuronide [extracellular space] <=> Nisoldipine (M5) Glucuronide [periplasm]. Nisoldipine (M5) Glucuronide diffusion extracellular to periplasm, no gene assigned.
- H+ [periplasm] + Nisoldipine (M5) Glucuronide [periplasm] => H+ [cytosol] + Nisoldipine (M5) Glucuronide [cytosol]. Glucuronate transport in via proton symport Nisoldipine (M5) Glucuronide, periplasmatic, no gene assigned.
- Nisoldipine (M5) [cytosol] => Nisoldipine (M5) [periplasm]. beta-glucuronidase reaction product export Nisoldipine (M5), periplasmatic, no gene assigned.
- Nisoldipine (M5) [extracellular space] <=> Nisoldipine (M5) [periplasm]. Nisoldipine (M5) diffusion extracellular to periplasm, no gene assigned.
- Norverapamil Glucuronide [extracellular space] <=> Norverapamil Glucuronide [periplasm]. Norverapamil Glucuronide diffusion extracellular to periplasm, no gene assigned.
- H+ [periplasm] + Norverapamil Glucuronide [periplasm] => H+ [cytosol] + Norverapamil Glucuronide [cytosol]. Glucuronate transport in via proton symport Norverapamil Glucuronide, periplasmatic, no gene assigned.
- Norverapamil [extracellular space] <=> Norverapamil [periplasm]. Norverapamil diffusion extracellular to periplasm, no gene assigned.
- Nitrazepam, Benzalin, Neozepam [extracellular space] <=> Nitrazepam, Benzalin, Neozepam [periplasm]. Nitrazepam, Benzalin, Neozepam diffusion extracellular to periplasm, no gene assigned.
- N-Hydroxylated Phenacetin Glucuronide [extracellular space] <=> N-Hydroxylated Phenacetin Glucuronide [periplasm]. N-Hydroxylated Phenacetin Glucuronide diffusion extracellular to periplasm, no gene assigned.
- N-Hydroxylated Phenacetin Glucuronide [periplasm] + H+ [periplasm] => N-Hydroxylated Phenacetin Glucuronide [cytosol] + H+ [cytosol]. Glucuronate transport in via proton symport N-Hydroxylated Phenacetin Glucuronide, periplasmatic, no gene assigned.
- N-Hydroxylated Phenacetin [cytosol] => N-Hydroxylated Phenacetin [periplasm]. beta-glucuronidase reaction product export N-Hydroxylated Phenacetin, periplasmatic, no gene assigned.
- N-Hydroxylated Phenacetin [extracellular space] <=> N-Hydroxylated Phenacetin [periplasm]. N-Hydroxylated Phenacetin diffusion extracellular to periplasm, no gene assigned.
- O2 [periplasm] => O2 [cytosol]. O2 transport in via diffusion, periplasmatic, no gene assigned.
- O2 [extracellular space] <=> O2 [periplasm]. O2 diffusion extracellular to periplasm, no gene assigned.
- octadecanoate (n-C18:0) [extracellular space] <=> octadecanoate (n-C18:0) [periplasm]. octadecanoate (n-C18:0) diffusion extracellular to periplasm, no gene assigned.
- H+ [periplasm] + octadecanoate (n-C18:0) [periplasm] => H+ [cytosol] + octadecanoate (n-C18:0) [cytosol]. Octadecanoate transport via proton symport, periplasmatic, no gene assigned.
- O-Desmethylepigalantamine Glucuronide [extracellular space] <=> O-Desmethylepigalantamine Glucuronide [periplasm]. O-Desmethylepigalantamine Glucuronide diffusion extracellular to periplasm, no gene assigned.
- H+ [periplasm] + O-Desmethylepigalantamine Glucuronide [periplasm] => H+ [cytosol] + O-Desmethylepigalantamine Glucuronide [cytosol]. Glucuronate transport in via proton symport O-Desmethylepigalantamine Glucuronide, periplasmatic, no gene assigned.
- O-Desmethylepigalantamine [cytosol] => O-Desmethylepigalantamine [periplasm]. beta-glucuronidase reaction product export O-Desmethylepigalantamine, periplasmatic, no gene assigned.
- O-Desmethylepigalantamine [extracellular space] <=> O-Desmethylepigalantamine [periplasm]. O-Desmethylepigalantamine diffusion extracellular to periplasm, no gene assigned.
- O-Desmethylgalantamine Glucuronide [extracellular space] <=> O-Desmethylgalantamine Glucuronide [periplasm]. O-Desmethylgalantamine Glucuronide diffusion extracellular to periplasm, no gene assigned.
- H+ [periplasm] + O-Desmethylgalantamine Glucuronide [periplasm] => H+ [cytosol] + O-Desmethylgalantamine Glucuronide [cytosol]. Glucuronate transport in via proton symport O-Desmethylgalantamine Glucuronide, periplasmatic, no gene assigned.
- O-Desmethylgalantamine [cytosol] => O-Desmethylgalantamine [periplasm]. beta-glucuronidase reaction product export O-Desmethylgalantamine, periplasmatic, no gene assigned.
- O-Desmethylgalantamine [extracellular space] <=> O-Desmethylgalantamine [periplasm]. O-Desmethylgalantamine diffusion extracellular to periplasm, no gene assigned.
- Etravarine Monohydroxylated Glucuronide (M7) [extracellular space] <=> Etravarine Monohydroxylated Glucuronide (M7) [periplasm]. Etravarine Monohydroxylated Glucuronide (M7) diffusion extracellular to periplasm, no gene assigned.
- H+ [periplasm] + Etravarine Monohydroxylated Glucuronide (M7) [periplasm] => H+ [cytosol] + Etravarine Monohydroxylated Glucuronide (M7) [cytosol]. Glucuronate transport in via proton symport Etravarine Monohydroxylated Glucuronide (M7), periplasmatic, no gene assigned.
- Etravarine Monohydroxylated (M1, M2, M3) [cytosol] => Etravarine Monohydroxylated (M1, M2, M3) [periplasm]. beta-glucuronidase reaction product export Etravarine Monohydroxylated (M1  M2  M3), periplasmatic, no gene assigned.
- Etravarine Monohydroxylated (M1, M2, M3) [extracellular space] <=> Etravarine Monohydroxylated (M1, M2, M3) [periplasm]. Etravarine Monohydroxylated (M1, M2, M3) diffusion extracellular to periplasm, no gene assigned.
- Phenobarbital O-Glucuronide [extracellular space] <=> Phenobarbital O-Glucuronide [periplasm]. Phenobarbital O-Glucuronide diffusion extracellular to periplasm, no gene assigned.
- H+ [periplasm] + Phenobarbital O-Glucuronide [periplasm] => H+ [cytosol] + Phenobarbital O-Glucuronide [cytosol]. Glucuronate transport in via proton symport Phenobarbital O-Glucuronide, periplasmatic, no gene assigned.
- P-Hydroxyphenobarbital [cytosol] => P-Hydroxyphenobarbital [periplasm]. beta-glucuronidase reaction product export P-Hydroxyphenobarbital, periplasmatic, no gene assigned.
- P-Hydroxyphenobarbital [extracellular space] <=> P-Hydroxyphenobarbital [periplasm]. P-Hydroxyphenobarbital diffusion extracellular to periplasm, no gene assigned.
- oxalate(2-) [cytosol] => oxalate(2-) [periplasm]. Oxalate secretion by diffusion, periplasmatic, no gene assigned.
- oxalate(2-) [extracellular space] <=> oxalate(2-) [periplasm]. oxalate(2-) diffusion extracellular to periplasm, no gene assigned.
- phenylacetate [extracellular space] <=> phenylacetate [periplasm]. phenylacetate diffusion extracellular to periplasm, no gene assigned.
- H+ [periplasm] + phenylacetate [periplasm] <=> H+ [cytosol] + phenylacetate [cytosol]. phenylacetate transport in via proton symporter, periplasmatic, no gene assigned.
- Lead [extracellular space] <=> Lead [periplasm]. Lead diffusion extracellular to periplasm, no gene assigned.
- ATP [cytosol] + H2O [cytosol] + Lead [cytosol] => ADP [cytosol] + H+ [cytosol] + Lead [periplasm] + phosphate [cytosol]. Lead (Pb+2) ABC transporter, periplasmatic, no gene assigned.
- p-Cresol [extracellular space] <=> p-Cresol [periplasm]. p-Cresol diffusion extracellular to periplasm, no gene assigned.
- H+ [periplasm] + p-Cresol [periplasm] <=> H+ [cytosol] + p-Cresol [cytosol]. p-cresol transport via proton symport, periplasmatic, no gene assigned.
- Protoheme [extracellular space] <=> Protoheme [periplasm]. Protoheme diffusion extracellular to periplasm, no gene assigned.
- ATP [cytosol] + H2O [cytosol] + Protoheme [periplasm] => ADP [cytosol] + H+ [cytosol] + Protoheme [cytosol] + phosphate [cytosol]. Heme transport via ABC system, periplasmatic, no gene assigned.
- L-phenylalanine [extracellular space] <=> L-phenylalanine [periplasm]. L-phenylalanine diffusion extracellular to periplasm, no gene assigned.
- H+ [periplasm] + L-phenylalanine [periplasm] => H+ [cytosol] + L-phenylalanine [cytosol]. L-phenylalanine transport via proton symport, periplasmatic, no gene assigned.
- L-phenylalanine [periplasm] <=> L-phenylalanine [cytosol]. Transport of L-Phenylalanine  via Diffusion, periplasmatic, no gene assigned.
- 3-(3-Hydroxyphenyl)Propionate Glucuronide [extracellular space] <=> 3-(3-Hydroxyphenyl)Propionate Glucuronide [periplasm]. 3-(3-Hydroxyphenyl)Propionate Glucuronide diffusion extracellular to periplasm, no gene assigned.
- H+ [periplasm] + 3-(3-Hydroxyphenyl)Propionate Glucuronide [periplasm] => H+ [cytosol] + 3-(3-Hydroxyphenyl)Propionate Glucuronide [cytosol]. Glucuronate transport in via proton symport 3-(3-Hydroxyphenyl)Propionate Glucuronide, periplasmatic, no gene assigned.
- p-hydroxyphenylpropionic acid [cytosol] => p-hydroxyphenylpropionic acid [periplasm]. beta-glucuronidase reaction product export 3-(3-hydroxyphenyl)propionate, periplasmatic, no gene assigned.
- p-hydroxyphenylpropionic acid [extracellular space] <=> p-hydroxyphenylpropionic acid [periplasm]. p-hydroxyphenylpropionic acid diffusion extracellular to periplasm, no gene assigned.
- Phenacetin Glucuronide [extracellular space] <=> Phenacetin Glucuronide [periplasm]. Phenacetin Glucuronide diffusion extracellular to periplasm, no gene assigned.
- H+ [periplasm] + Phenacetin Glucuronide [periplasm] => H+ [cytosol] + Phenacetin Glucuronide [cytosol]. Glucuronate transport in via proton symport Phenacetin Glucuronide, periplasmatic, no gene assigned.
- Pimelate [extracellular space] <=> Pimelate [periplasm]. Pimelate diffusion extracellular to periplasm, no gene assigned.
- Pimelate [periplasm] <=> Pimelate [cytosol]. pimelate transport via diffusion, reversible, periplasmatic, no gene assigned.
- ATP [cytosol] + H2O [cytosol] + phosphate [periplasm] => ADP [cytosol] + H+ [cytosol] + 2 phosphate [cytosol]. phosphate transport via ABC system, periplasmatic, no gene assigned.
- H+ [periplasm] + phosphate [periplasm] => H+ [cytosol] + phosphate [cytosol]. PIt6b irreversible, periplasmatic, no gene assigned.
- 3 Sodium [periplasm] + phosphate [periplasm] => 3 Sodium [cytosol] + phosphate [cytosol]. PIt7ir, periplasmatic, no gene assigned.
- phosphate [extracellular space] <=> phosphate [periplasm]. hydrogenphosphate diffusion extracellular to periplasm, no gene assigned.
- (R)-Pantothenate [extracellular space] <=> (R)-Pantothenate [periplasm]. (R)-Pantothenate diffusion extracellular to periplasm, no gene assigned.
- Sodium [periplasm] + (R)-Pantothenate [periplasm] => Sodium [cytosol] + (R)-Pantothenate [cytosol]. Pantothenate sodium symporter, periplasmatic, no gene assigned.
- H+ [cytosol] + Propionate [cytosol] <=> H+ [periplasm] + Propionate [periplasm]. Propionate transport via proton symport reversible, periplasmatic, no gene assigned.
- Propionate [extracellular space] <=> Propionate [periplasm]. propionate diffusion extracellular to periplasm, no gene assigned.
- Diphosphate [cytosol] => Diphosphate [periplasm]. Diphosphate exporter, periplasmatic, no gene assigned.
- Diphosphate [extracellular space] <=> Diphosphate [periplasm]. Diphosphate diffusion extracellular to periplasm, no gene assigned.
- Phenylpropanoate [extracellular space] <=> Phenylpropanoate [periplasm]. Phenylpropanoate diffusion extracellular to periplasm, no gene assigned.
- H+ [periplasm] + Phenylpropanoate [periplasm] <=> H+ [cytosol] + Phenylpropanoate [cytosol]. 3-phenylpropionate transport via proton symport, reversible, periplasmatic, no gene assigned.
- Probenecid Acyl Beta-D-Glucuronide [extracellular space] <=> Probenecid Acyl Beta-D-Glucuronide [periplasm]. Probenecid Acyl Beta-D-Glucuronide diffusion extracellular to periplasm, no gene assigned.
- H+ [periplasm] + Probenecid Acyl Beta-D-Glucuronide [periplasm] => H+ [cytosol] + Probenecid Acyl Beta-D-Glucuronide [cytosol]. Glucuronate transport in via proton symport Probenecid Acyl Beta-D-Glucuronide, periplasmatic, no gene assigned.
- Probenecid [cytosol] => Probenecid [periplasm]. beta-glucuronidase reaction product export Probenecid, periplasmatic, no gene assigned.
- Probenecid [extracellular space] <=> Probenecid [periplasm]. Probenecid diffusion extracellular to periplasm, no gene assigned.
- Prontosil Glucuronide [extracellular space] <=> Prontosil Glucuronide [periplasm]. Prontosil Glucuronide diffusion extracellular to periplasm, no gene assigned.
- H+ [periplasm] + Prontosil Glucuronide [periplasm] => H+ [cytosol] + Prontosil Glucuronide [cytosol]. Glucuronate transport in via proton symport Prontosil Glucuronide, periplasmatic, no gene assigned.
- Prontosil [cytosol] => Prontosil [periplasm]. beta-glucuronidase reaction product export Prontosil, periplasmatic, no gene assigned.
- Prontosil [extracellular space] <=> Prontosil [periplasm]. Prontosil diffusion extracellular to periplasm, no gene assigned.
- Propranolol Glucuronide [extracellular space] <=> Propranolol Glucuronide [periplasm]. Propranolol Glucuronide diffusion extracellular to periplasm, no gene assigned.
- H+ [periplasm] + Propranolol Glucuronide [periplasm] => H+ [cytosol] + Propranolol Glucuronide [cytosol]. Glucuronate transport in via proton symport Propranolol Glucuronide, periplasmatic, no gene assigned.
- Propranolol [cytosol] => Propranolol [periplasm]. beta-glucuronidase reaction product export Propranolol, periplasmatic, no gene assigned.
- Propranolol [extracellular space] <=> Propranolol [periplasm]. Propranolol diffusion extracellular to periplasm, no gene assigned.
- L-proline [extracellular space] <=> L-proline [periplasm]. L-proline diffusion extracellular to periplasm, no gene assigned.
- L-proline [periplasm] <=> L-proline [cytosol]. Transport of Proline via Pat4, periplasmatic, no gene assigned.
- ATP [cytosol] + H2O [cytosol] + L-proline [periplasm] => ADP [cytosol] + H+ [cytosol] + phosphate [cytosol] + L-proline [cytosol]. L-proline transport via ABC system, periplasmatic, no gene assigned.
- H+ [periplasm] + L-proline [periplasm] => H+ [cytosol] + L-proline [cytosol]. L proline transport in via proton symport, periplasmatic, no gene assigned.
- Sodium [periplasm] + L-proline [periplasm] => Sodium [cytosol] + L-proline [cytosol]. Na+/Proline-L Symporter, periplasmatic, no gene assigned.
- Paroxetine Mii Glucuronide [extracellular space] <=> Paroxetine Mii Glucuronide [periplasm]. Paroxetine Mii Glucuronide diffusion extracellular to periplasm, no gene assigned.
- H+ [periplasm] + Paroxetine Mii Glucuronide [periplasm] => H+ [cytosol] + Paroxetine Mii Glucuronide [cytosol]. Glucuronate transport in via proton symport Paroxetine Mii Glucuronide, periplasmatic, no gene assigned.
- Paroxetine Mii [cytosol] => Paroxetine Mii [periplasm]. beta-glucuronidase reaction product export Paroxetine Mii, periplasmatic, no gene assigned.
- Paroxetine Mii [extracellular space] <=> Paroxetine Mii [periplasm]. Paroxetine Mii diffusion extracellular to periplasm, no gene assigned.
- Paroxetine Mi Glucuronide [extracellular space] <=> Paroxetine Mi Glucuronide [periplasm]. Paroxetine Mi Glucuronide diffusion extracellular to periplasm, no gene assigned.
- H+ [periplasm] + Paroxetine Mi Glucuronide [periplasm] => H+ [cytosol] + Paroxetine Mi Glucuronide [cytosol]. Glucuronate transport in via proton symport Paroxetine Mi Glucuronide, periplasmatic, no gene assigned.
- Paroxetine Mi [cytosol] => Paroxetine Mi [periplasm]. beta-glucuronidase reaction product export Paroxetine Mi, periplasmatic, no gene assigned.
- Paroxetine Mi [extracellular space] <=> Paroxetine Mi [periplasm]. Paroxetine Mi diffusion extracellular to periplasm, no gene assigned.
- pitavastatin-glucuronide [extracellular space] <=> pitavastatin-glucuronide [periplasm]. pitavastatin-glucuronide diffusion extracellular to periplasm, no gene assigned.
- H+ [periplasm] + pitavastatin-glucuronide [periplasm] => H+ [cytosol] + pitavastatin-glucuronide [cytosol]. Glucuronate transport in via proton symport pitavastatin-glucuronide, periplasmatic, no gene assigned.
- pitavastatin [cytosol] => pitavastatin [periplasm]. beta-glucuronidase reaction product export pitavastatin, periplasmatic, no gene assigned.
- pitavastatin [extracellular space] <=> pitavastatin [periplasm]. pitavastatin diffusion extracellular to periplasm, no gene assigned.
- pravastatin glucuronide [extracellular space] <=> pravastatin glucuronide [periplasm]. pravastatin glucuronide diffusion extracellular to periplasm, no gene assigned.
- H+ [periplasm] + pravastatin glucuronide [periplasm] => H+ [cytosol] + pravastatin glucuronide [cytosol]. Glucuronate transport in via proton symport pravastatin glucuronide, periplasmatic, no gene assigned.
- pravastatin [cytosol] => pravastatin [periplasm]. beta-glucuronidase reaction product export pravastatin, periplasmatic, no gene assigned.
- pravastatin [extracellular space] <=> pravastatin [periplasm]. pravastatin diffusion extracellular to periplasm, no gene assigned.
- Pyridoxamine [extracellular space] <=> Pyridoxamine [periplasm]. Pyridoxamine diffusion extracellular to periplasm, no gene assigned.
- ATP [cytosol] + H2O [cytosol] + Pyridoxamine [periplasm] => ADP [cytosol] + H+ [cytosol] + phosphate [cytosol] + Pyridoxamine [cytosol]. Pyridoxamine transport via ECF transporter, periplasmatic, no gene assigned.
- Pyridoxine [extracellular space] <=> Pyridoxine [periplasm]. Pyridoxine diffusion extracellular to periplasm, no gene assigned.
- ATP [cytosol] + H2O [cytosol] + Pyridoxine [periplasm] => ADP [cytosol] + H+ [cytosol] + phosphate [cytosol] + Pyridoxine [cytosol]. Pyridoxine transport via ECF transporter, periplasmatic, no gene assigned.
- Pyridoxal [extracellular space] <=> Pyridoxal [periplasm]. Pyridoxal diffusion extracellular to periplasm, no gene assigned.
- ATP [cytosol] + H2O [cytosol] + Pyridoxal [periplasm] => ADP [cytosol] + H+ [cytosol] + phosphate [cytosol] + Pyridoxal [cytosol]. Pyridoxal transport via ECF transporter, periplasmatic, no gene assigned.
- Lactam N-Glucuronide Of R406 [extracellular space] <=> Lactam N-Glucuronide Of R406 [periplasm]. Lactam N-Glucuronide Of R406 diffusion extracellular to periplasm, no gene assigned.
- H+ [periplasm] + Lactam N-Glucuronide Of R406 [periplasm] => H+ [cytosol] + Lactam N-Glucuronide Of R406 [cytosol]. Glucuronate transport in via proton symport Lactam N-Glucuronide Of R406, periplasmatic, no gene assigned.
- R406 [cytosol] => R406 [periplasm]. beta-glucuronidase reaction product export R406, periplasmatic, no gene assigned.
- R406 [extracellular space] <=> R406 [periplasm]. R406 diffusion extracellular to periplasm, no gene assigned.
- Glucuronide R529 [extracellular space] <=> Glucuronide R529 [periplasm]. Glucuronide R529 diffusion extracellular to periplasm, no gene assigned.
- H+ [periplasm] + Glucuronide R529 [periplasm] => H+ [cytosol] + Glucuronide R529 [cytosol]. Glucuronate transport in via proton symport Glucuronide R529, periplasmatic, no gene assigned.
- R529 [cytosol] => R529 [periplasm]. beta-glucuronidase reaction product export R529, periplasmatic, no gene assigned.
- R529 [extracellular space] <=> R529 [periplasm]. R529 diffusion extracellular to periplasm, no gene assigned.
- R788 (Fostamatinib) [extracellular space] <=> R788 (Fostamatinib) [periplasm]. R788 (Fostamatinib) diffusion extracellular to periplasm, no gene assigned.
- regorafenib-N-ß-glucuronide [extracellular space] <=> regorafenib-N-ß-glucuronide [periplasm]. regorafenib-N-?î?Ö-glucuronide diffusion extracellular to periplasm, no gene assigned.
- H+ [periplasm] + regorafenib-N-ß-glucuronide [periplasm] => H+ [cytosol] + regorafenib-N-ß-glucuronide [cytosol]. Glucuronate transport in via proton symport regorafenib-glucuronide, periplasmatic, no gene assigned.
- Regorafenib [cytosol] => Regorafenib [periplasm]. beta-glucuronidase reaction product export regorafenib, periplasmatic, no gene assigned.
- Regorafenib [extracellular space] <=> Regorafenib [periplasm]. Regorafenib diffusion extracellular to periplasm, no gene assigned.
- Repaglinide Acyl-Beta-D-Glucuronide [extracellular space] <=> Repaglinide Acyl-Beta-D-Glucuronide [periplasm]. Repaglinide Acyl-Beta-D-Glucuronide diffusion extracellular to periplasm, no gene assigned.
- H+ [periplasm] + Repaglinide Acyl-Beta-D-Glucuronide [periplasm] => H+ [cytosol] + Repaglinide Acyl-Beta-D-Glucuronide [cytosol]. Glucuronate transport in via proton symport Repaglinide Acyl-Beta-D-Glucuronide, periplasmatic, no gene assigned.
- Repaglinide [cytosol] => Repaglinide [periplasm]. beta-glucuronidase reaction product export Repaglinide, periplasmatic, no gene assigned.
- Repaglinide [extracellular space] <=> Repaglinide [periplasm]. Repaglinide diffusion extracellular to periplasm, no gene assigned.
- Riboflavin [extracellular space] <=> Riboflavin [periplasm]. Riboflavin diffusion extracellular to periplasm, no gene assigned.
- H+ [periplasm] + Riboflavin [periplasm] <=> H+ [cytosol] + Riboflavin [cytosol]. riboflavin transport in via proton symport reversible, periplasmatic, no gene assigned.
- D-ribose [extracellular space] <=> D-ribose [periplasm]. D-ribose diffusion extracellular to periplasm, no gene assigned.
- ATP [cytosol] + H2O [cytosol] + D-ribose [periplasm] => ADP [cytosol] + H+ [cytosol] + phosphate [cytosol] + D-ribose [cytosol]. D-ribose transport via ABC system, periplasmatic (EC 3.6.3.17), no gene assigned.
- ATP [cytosol] + H2O [cytosol] + D-ribose [cytosol] => ADP [cytosol] + H+ [cytosol] + phosphate [cytosol] + D-ribose [periplasm]. D-ribose transport out via ABC system, periplasmatic, no gene assigned.
- L-Rhamnose [extracellular space] <=> L-Rhamnose [periplasm]. L-Rhamnose diffusion extracellular to periplasm, no gene assigned.
- H+ [periplasm] + L-Rhamnose [periplasm] <=> H+ [cytosol] + L-Rhamnose [cytosol]. L-rhamnose transport via proton symport, periplasmatic, no gene assigned.
- SKF 104557 Carbamyl Glucuronide [extracellular space] <=> SKF 104557 Carbamyl Glucuronide [periplasm]. SKF 104557 Carbamyl Glucuronide diffusion extracellular to periplasm, no gene assigned.
- H+ [periplasm] + SKF 104557 Carbamyl Glucuronide [periplasm] => H+ [cytosol] + SKF 104557 Carbamyl Glucuronide [cytosol]. Glucuronate transport in via proton symport SKF 104557 Carbamyl Glucuronide, periplasmatic, no gene assigned.
- SKF 104557 (N-Despropyl Ropinirole) [cytosol] => SKF 104557 (N-Despropyl Ropinirole) [periplasm]. beta-glucuronidase reaction product export SKF 104557  (N-Despropyl Ropinirole), periplasmatic, no gene assigned.
- SKF 104557 (N-Despropyl Ropinirole) [extracellular space] <=> SKF 104557 (N-Despropyl Ropinirole) [periplasm]. SKF 104557  (N-Despropyl Ropinirole) diffusion extracellular to periplasm, no gene assigned.
- SKF 96990 Glucuronide [extracellular space] <=> SKF 96990 Glucuronide [periplasm]. SKF 96990 Glucuronide diffusion extracellular to periplasm, no gene assigned.
- H+ [periplasm] + SKF 96990 Glucuronide [periplasm] => H+ [cytosol] + SKF 96990 Glucuronide [cytosol]. Glucuronate transport in via proton symport SKF 96990 Glucuronide, periplasmatic, no gene assigned.
- SKF 96990 [cytosol] => SKF 96990 [periplasm]. beta-glucuronidase reaction product export SKF 96990, periplasmatic, no gene assigned.
- SKF 96990 [extracellular space] <=> SKF 96990 [periplasm]. SKF 96990 diffusion extracellular to periplasm, no gene assigned.
- SKF 89124 Glucuronide [extracellular space] <=> SKF 89124 Glucuronide [periplasm]. SKF 89124 Glucuronide diffusion extracellular to periplasm, no gene assigned.
- H+ [periplasm] + SKF 89124 Glucuronide [periplasm] => H+ [cytosol] + SKF 89124 Glucuronide [cytosol]. Glucuronate transport in via proton symport SKF 89124 Glucuronide, periplasmatic, no gene assigned.
- Hydroxy Ropinirole [cytosol] => Hydroxy Ropinirole [periplasm]. beta-glucuronidase reaction product export Hydroxy Ropinirole, periplasmatic, no gene assigned.
- Hydroxy Ropinirole [extracellular space] <=> Hydroxy Ropinirole [periplasm]. Hydroxy Ropinirole diffusion extracellular to periplasm, no gene assigned.
- rosuvastatin-glucuronide [extracellular space] <=> rosuvastatin-glucuronide [periplasm]. rosuvastatin-glucuronide diffusion extracellular to periplasm, no gene assigned.
- H+ [periplasm] + rosuvastatin-glucuronide [periplasm] => H+ [cytosol] + rosuvastatin-glucuronide [cytosol]. Glucuronate transport in via proton symport rosuvastatin-glucuronide, periplasmatic, no gene assigned.
- rosuvastatin [cytosol] => rosuvastatin [periplasm]. beta-glucuronidase reaction product export rosuvastatin, periplasmatic, no gene assigned.
- rosuvastatin [extracellular space] <=> rosuvastatin [periplasm]. rosuvastatin diffusion extracellular to periplasm, no gene assigned.
- R-6-Hydroxywarfarin Glucuronate [extracellular space] <=> R-6-Hydroxywarfarin Glucuronate [periplasm]. R-6-Hydroxywarfarin Glucuronate diffusion extracellular to periplasm, no gene assigned.
- R-6-Hydroxywarfarin Glucuronate [periplasm] + H+ [periplasm] => R-6-Hydroxywarfarin Glucuronate [cytosol] + H+ [cytosol]. Glucuronate transport in via proton symport R-6-Hydroxywarfarin Glucuronate, periplasmatic, no gene assigned.
- R-6-Hydroxywarfarin [cytosol] => R-6-Hydroxywarfarin [periplasm]. beta-glucuronidase reaction product export R-6-Hydroxywarfarin, periplasmatic, no gene assigned.
- R-6-Hydroxywarfarin [extracellular space] <=> R-6-Hydroxywarfarin [periplasm]. R-6-Hydroxywarfarin diffusion extracellular to periplasm, no gene assigned.
- R-7-Hydroxy Warfarin Glucuronate [extracellular space] <=> R-7-Hydroxy Warfarin Glucuronate [periplasm]. R-7-Hydroxy Warfarin Glucuronate diffusion extracellular to periplasm, no gene assigned.
- R-7-Hydroxy Warfarin Glucuronate [periplasm] + H+ [periplasm] => R-7-Hydroxy Warfarin Glucuronate [cytosol] + H+ [cytosol]. Glucuronate transport in via proton symport R-7-Hydroxy Warfarin Glucuronate, periplasmatic, no gene assigned.
- R-7-Hydroxywarfarin [cytosol] => R-7-Hydroxywarfarin [periplasm]. beta-glucuronidase reaction product export R-7-Hydroxywarfarin, periplasmatic, no gene assigned.
- R-7-Hydroxywarfarin [extracellular space] <=> R-7-Hydroxywarfarin [periplasm]. R-7-Hydroxywarfarin diffusion extracellular to periplasm, no gene assigned.
- R-8-Hydroxywarfarin Glucuronate [extracellular space] <=> R-8-Hydroxywarfarin Glucuronate [periplasm]. R-8-Hydroxywarfarin Glucuronate diffusion extracellular to periplasm, no gene assigned.
- R-8-Hydroxywarfarin Glucuronate [periplasm] + H+ [periplasm] => R-8-Hydroxywarfarin Glucuronate [cytosol] + H+ [cytosol]. Glucuronate transport in via proton symport R-8-Hydroxywarfarin Glucuronate, periplasmatic, no gene assigned.
- R-8-Hydroxywarfarin [cytosol] => R-8-Hydroxywarfarin [periplasm]. beta-glucuronidase reaction product export R-8-Hydroxywarfarin, periplasmatic, no gene assigned.
- R-8-Hydroxywarfarin [extracellular space] <=> R-8-Hydroxywarfarin [periplasm]. R-8-Hydroxywarfarin diffusion extracellular to periplasm, no gene assigned.
- Salicin [extracellular space] <=> Salicin [periplasm]. Salicin diffusion extracellular to periplasm, no gene assigned.
- Phosphoenolpyruvate [cytosol] + Salicin [periplasm] => Pyruvate [cytosol] + Salicin 6-phosphate [cytosol]. salicin transport via PEP:Pyr PTS, periplasmatic, no gene assigned.
- D-glucitol [extracellular space] <=> D-glucitol [periplasm]. D-glucitol diffusion extracellular to periplasm, no gene assigned.
- Phosphoenolpyruvate [cytosol] + D-glucitol [periplasm] => Pyruvate [cytosol] + D-Sorbitol 6-phosphate [cytosol]. D sorbitol transport via PEPPyr PTS, periplasmatic, no gene assigned.
- Sb-611855 (Intermediate Of M3) [cytosol] => Sb-611855 (Intermediate Of M3) [periplasm]. beta-glucuronidase reaction product export Sb-611855 (Intermediate Of M3), periplasmatic, no gene assigned.
- Sb-611855 (Intermediate Of M3) [extracellular space] <=> Sb-611855 (Intermediate Of M3) [periplasm]. Sb-611855 (Intermediate Of M3) diffusion extracellular to periplasm, no gene assigned.
- Sb_Y (Intermediate Of M4) [cytosol] => Sb_Y (Intermediate Of M4) [periplasm]. beta-glucuronidase reaction product export Sb_Y (Intermediate Of M4), periplasmatic, no gene assigned.
- Sb_Y (Intermediate Of M4) [extracellular space] <=> Sb_Y (Intermediate Of M4) [periplasm]. Sb_Y (Intermediate Of M4) diffusion extracellular to periplasm, no gene assigned.